1_BLASTP (AuReMe/MeneVal): xyloglucan degradation II (exoglucanase)
Organism: an organism or community that the file does not name
4 reactions and 5 genes.
The model file names no subsystems; reactions are grouped by the subsystem or pathway that their identifiers have in BiGG, VMH, KEGG or MetaCyc, so a group may be only a fragment of its pathway.

reaction | equation | compartment | EC | gene rule | PMID
RXN-12398: xyloglucan XXLG oligosaccharide β-galactosidase | H2O + XXLG xyloglucan oligosaccharide => Galactose + XXXG xyloglucan oligosaccharide | cytosol | - | (c3833) or (c0459) or (c3834) | -
RXN-12399: xyloglucan XLXG oligosaccharide β-galactosidase | H2O + XLXG xyloglucan oligosaccharide => Galactose + XXXG xyloglucan oligosaccharide | cytosol | - | (c3833) or (c0459) or (c3834) | -
RXN-12400: xyloglucan XLLG oligosaccharide β-galactosidase | 2 H2O + XLLG xyloglucan oligosaccharide => 2 Galactose + XXXG xyloglucan oligosaccharide | cytosol | - | (c3833) or (c0459) or (c3834) | -
RXN-12402: isoprimeverose alpha-xylosidase | H2O + isoprimeverose => α-D-xylopyranose + D-glucopyranose | cytosol | - | c4489 and c4497 | -